One subsystem of Path2Models BMID000000140957, a genome-scale metabolic model of Saccharopolyspora erythraea (strain NRRL 23338): 11 reactions and 35 genes.
The model assigns no subsystems; reactions are grouped by the KEGG pathway of their KEGG reaction, so a group may be only a fragment of its pathway. Arrows are two-way because the pipeline did not curate directions.

1. Protocatechuate:oxygen 3,4-oxidoreductase (decyclizing), EC 1.13.11.3
   2 H(+) + 3-carboxy-cis,cis-muconate(3-) <-> 3,4-dihydroxybenzoate + dioxygen  (intracellular)
   Genes: pcaG [SACE_3513] or pcaH [SACE_3514] or MetaCyc_GD36_203469_MONOMER or MetaCyc_GD36_203470_MONOMER
   KEGG R01631

2. salicylate,NADH:oxygen oxidoreductase (1-hydroxylating, decarboxylating), EC 1.14.13.1
   2 H(+) + NADH(2-) + salicylate + dioxygen <-> CO(2) + catechol + H2O + NAD(+)  (intracellular)
   Genes: SACE_RS09775 [SACE_1995] or MetaCyc_GD36_206910_MONOMER
   KEGG R00818

3. 1-hydroxy-2-naphthoate,NADH:oxygen oxidoreductase (2-hydroxylating, decarboxylating), EC 1.14.13.1, 1.14.13.135
   2 H(+) + NADH(2-) + 1-hydroxy-2-naphthoate + dioxygen <-> CO(2) + H2O + NAD(+) + naphthalene-1,2-diol  (intracellular)
   Genes: SACE_RS09775 [SACE_1995]
   KEGG R05632

4. phenanthrene 9,10-monooxygenase, EC 1.14.13.-
   H2O + 9,10-epoxy-9,10-dihydrophenanthrene + NAD(+) <-> H(+) + NADH(2-) + phenanthrene + dioxygen  (intracellular)
   Genes: SACE_RS08225 [SACE_1671] or SACE_RS36550 [SACE_3584] or SACE_RS31560 [SACE_6561]
   KEGG R05653

5. R05655, EC 1.14.13.-
   H2O + 1-phenanthrol + NAD(+) <-> H(+) + NADH(2-) + phenanthrene + dioxygen  (intracellular)
   Genes: SACE_RS08225 [SACE_1671] or SACE_RS36550 [SACE_3584] or SACE_RS31560 [SACE_6561]
   KEGG R05655

6. phenanthrene 1,2-monooxygenase, EC 1.14.13.-
   H2O + 1,2-epoxy-1,2-dihydrophenanthrene + NAD(+) <-> H(+) + NADH(2-) + phenanthrene + dioxygen  (intracellular)
   Genes: SACE_RS08225 [SACE_1671] or SACE_RS36550 [SACE_3584] or SACE_RS31560 [SACE_6561]
   KEGG R05654

7. Phthalate,NADH:oxygen oxidoreductase (4,5-hydroxylating), EC 1.14.12.7
   H(+) + NADH(2-) + phthalate(2-) + dioxygen <-> cis-4,5-dihydroxycyclohexa-2,6-diene-1,2-dicarboxylate(2-) + NAD(+)  (intracellular)
   Genes: SACE_RS17250 [SACE_3556] or MetaCyc_GD36_202455_MONOMER or MetaCyc_GD36_202780_MONOMER or MetaCyc_GD36_203512_MONOMER
   KEGG R03630

8. R07687, EC 1.14.-.-
   2 H(+) + dioxygen + acene + 2 e(-) <-> Anthracene-9,10-dihydrodiol  (intracellular)
   Genes: SACE_RS01125 [SACE_0229] or SACE_RS03200 [SACE_0651] or SACE_RS05650 [SACE_1158] or SACE_RS06985 [SACE_1426] or SACE_RS12760 [SACE_2622] or SACE_RS12805 [SACE_2631] or SACE_RS16035 [SACE_3308] or SACE_RS20095 [SACE_4142] or SACE_RS22120 [SACE_4562] or SACE_RS23355 [SACE_4818] or SACE_RS27860 [SACE_5814] or SACE_RS28475 [SACE_5939] or SACE_RS29325 [SACE_6112]
   KEGG R07687

9. R05657, EC 2.1.1.-
   1-phenanthrol + CH3-R <-> L-argininium(1+) + 1-methoxyphenanthrene  (intracellular)
   Genes: SACE_RS03080 [SACE_0626] or SACE_RS05245 [SACE_1075] or SACE_RS07110 [SACE_1452] or SACE_RS08905 [SACE_1814] or SACE_RS12695 [SACE_2602] or SACE_RS13960 [SACE_2878] or SACE_RS22550 [SACE_4650] or SACE_RS26815 [SACE_5595] or SACE_RS32780 [SACE_6809]
   KEGG R05657

10. R09180, EC 2.1.1.-
   CH3-R + 1-Hydroxy-6-methoxypyrene <-> 1,6-Dimethoxypyrene + L-argininium(1+)  (intracellular)
   Genes: SACE_RS03080 [SACE_0626] or SACE_RS05245 [SACE_1075] or SACE_RS07110 [SACE_1452] or SACE_RS08905 [SACE_1814] or SACE_RS12695 [SACE_2602] or SACE_RS13960 [SACE_2878] or SACE_RS22550 [SACE_4650] or SACE_RS26815 [SACE_5595] or SACE_RS32780 [SACE_6809]
   KEGG R09180

11. R09177, EC 2.1.1.-
   H(+) + S-adenosyl-L-homocysteine + 1-Methoxypyrene <-> S-adenosyl-L-methionine + 1-Hydroxypyrene  (intracellular)
   Genes: SACE_RS03080 [SACE_0626] or SACE_RS05245 [SACE_1075] or SACE_RS07110 [SACE_1452] or SACE_RS08905 [SACE_1814] or SACE_RS12695 [SACE_2602] or SACE_RS13960 [SACE_2878] or SACE_RS22550 [SACE_4650] or SACE_RS26815 [SACE_5595] or SACE_RS32780 [SACE_6809]
   KEGG R09177

Subsystem: Polycyclic aromatic hydrocarbon degradation